Cecum.out.p_ctg.gfa.seq.fa.len.linear.fa.bin.852 (ParkinsonLab/ChickenGIT_modeling): genome-scale metabolic model of an organism or community that the file does not name
File Cecum.out.p_ctg.gfa.seq.fa.len.linear.fa.bin.852.xml in the GitHub repository ParkinsonLab/ChickenGIT_modeling.
gapseq version: 1.4.0; Sequence DB md5sum: 954ab58 (2024-11-06, Bacteria)

The model has 1105 reactions, 1046 metabolites and 219 genes. Metabolites by compartment: cytosol 887, extracellular space 154, periplasm 5.

Subsystems (reactions, genes):
- Reactions with no subsystem: 365, 36
- Exchange and demand reactions: 155, 0
- oleate beta-oxidation: 92, 6
- fatty acid salvage: 81, 3
- palmitate biosynthesis II (type II fatty acid synthase): 76, 4
- stearate biosynthesis II (bacteria and plants): 76, 4
- PWY-8279: 72, 4
- stearate biosynthesis IV: 69, 4
- platensimycin biosynthesis: 51, 3
- fatty acid beta-oxidation I: 49, 2
- benzoyl-CoA biosynthesis: 49, 2
- MUC-GLYCAN DEG: 44, 3
- palmitoleate biosynthesis I (from (5Z)-dodec-5-enoate): 43, 3
- cholesterol degradation to androstenedione I (cholesterol oxidase): 41, 2
- cholesterol degradation to androstenedione II (cholesterol dehydrogenase): 41, 2
- anteiso-branched-chain fatty acid biosynthesis: 41, 4
- odd iso-branched-chain fatty acid biosynthesis: 41, 4
- even iso-branched-chain fatty acid biosynthesis: 41, 4
- fatty acid elongation -- saturated: 40, 2
- palmitate biosynthesis I (type I fatty acid synthase): 40, 3
- mycolate biosynthesis: 39, 2
- androstenedione degradation: 38, 1
- androstenedione degradation II (anaerobic): 38, 1
- streptorubin B biosynthesis: 38, 2
- (5Z)-dodecenoate biosynthesis I: 37, 2
- 8-amino-7-oxononanoate biosynthesis I: 37, 2
- gondoate biosynthesis (anaerobic): 37, 2
- oleate biosynthesis IV (anaerobic): 37, 2
- (5Z)-dodecenoate biosynthesis II: 37, 2
- pyruvate fermentation to hexanol (engineered): 35, 4
- octane oxidation: 33, 1
- long-chain fatty acid activation: 33, 1
- wax esters biosynthesis II: 33, 1
- long chain fatty acid ester synthesis (engineered): 33, 1
- cis-vaccenate biosynthesis: 32, 3
- phenylacetate degradation I (aerobic): 31, 2
- benzoyl-CoA degradation I (aerobic): 31, 2
- adipate biosynthesis: 31, 2
- adipate degradation: 31, 2
- melibiose degradation: 30, 1
- methyl ketone biosynthesis (engineered): 30, 2
- pyruvate fermentation to butanoate: 27, 7
- pyruvate fermentation to butanol I: 27, 9
- L-glutamate degradation V (via hydroxyglutarate): 26, 6
- L-isoleucine degradation I: 26, 3
- methylglyoxal degradation III: 26, 3
- glutaryl-CoA degradation: 25, 4
- pyruvate fermentation to butanol II (engineered): 24, 3
- (R)- and (S)-3-hydroxybutanoate biosynthesis (engineered): 22, 2
- sitosterol degradation to androstenedione: 22, 1
- glycogen degradation I: 21, 5
- 2-methylpropene degradation: 21, 2
- methyl tert-butyl ether degradation: 21, 2
- 4-oxopentanoate degradation: 21, 2
- L-methionine biosynthesis I: 20, 5
- ethylbenzene degradation (anaerobic): 19, 0
- 4-ethylphenol degradation (anaerobic): 19, 0
- 8-amino-7-oxononanoate biosynthesis IV: 19, 1
- adenine and adenosine salvage III: 18, 3
- guanine and guanosine salvage: 18, 3
- phenylethylamine degradation I: 18, 1
- L-tryptophan degradation VI (via tryptamine): 18, 1
- aromatic biogenic amine degradation (bacteria): 18, 1
- TYR-DEG-4HPAC: 18, 1
- alpha-tomatine degradation: 15, 1
- adenine and adenosine salvage I: 13, 3
- L-phenylalanine degradation VI (Stickland reaction): 13, 4
- purine ribonucleosides degradation: 13, 3
- LNT-DEGRADATION: 13, 4
- xanthine and xanthosine salvage: 13, 3
- L-tyrosine degradation V (Stickland reaction): 12, 4
- PWY-8017-2: 12, 4
- glycogen degradation II: 12, 4
- PWY-8427: 12, 1
- L-histidine biosynthesis: 11, 8
- inosine 5'-phosphate degradation: 11, 2
- guanosine nucleotides degradation III: 11, 2
- adenine and adenosine salvage V: 11, 2
- salinosporamide A biosynthesis: 11, 2
- fluoroacetate and fluorothreonine biosynthesis: 11, 2
- purine deoxyribonucleosides degradation I: 11, 2
- PWY-8440: 11, 2
- adenosine nucleotides degradation II: 11, 2
- EXC-STARCH-N27: 10, 12
- glycine cleavage: 10, 4
- D-galactose degradation I (Leloir pathway): 10, 3
- tRNA charging: 10, 13
- L-arginine biosynthesis II (acetyl cycle): 9, 8
- L-tryptophan degradation IV (via indole-3-lactate): 9, 3
- heterolactic fermentation: 9, 9
- sucrose degradation II (sucrose synthase): 9, 3
- sucrose degradation IV (sucrose phosphorylase): 9, 3
- starch biosynthesis: 9, 3
- pyrimidine deoxyribonucleosides degradation: 9, 2
- fatty acid biosynthesis initiation I: 9, 2
- gluconeogenesis I: 8, 6
- L-lysine biosynthesis I: 8, 5
- L-lysine biosynthesis VI: 8, 5
- UMP biosynthesis III: 8, 6
- uracil degradation I (reductive): 8, 2
- thymine degradation: 8, 2
- glycogen biosynthesis III (from alpha-maltose 1-phosphate): 8, 2
- L-valine degradation I: 8, 4
- beta-D-glucuronide and D-glucuronate degradation: 8, 3
- guanine and guanosine salvage II: 7, 1
- adenine salvage: 7, 1
- 2-oxoisovalerate decarboxylation to isobutanoyl-CoA: 7, 4
- 2-oxoglutarate decarboxylation to succinyl-CoA: 7, 4
- pyruvate decarboxylation to acetyl CoA: 7, 4
- L-arginine biosynthesis III (via N-acetyl-L-citrulline): 7, 7
- L-aspartate degradation I: 7, 2
- L-aspartate biosynthesis: 7, 2
- L-glutamate degradation II: 7, 2
- sulfolactate degradation III: 7, 2
- (R)-cysteate degradation: 7, 2
- TCA cycle VIII (Chlamydia): 7, 2
- L-lysine biosynthesis II: 7, 4
- UMP biosynthesis I: 7, 5
- UMP biosynthesis II: 7, 5
- glycolysis III (from glucose): 7, 5
- glycolysis I (from glucose 6-phosphate): 7, 5
- Bifidobacterium shunt: 7, 5
- GDP-mannose biosynthesis: 7, 4
- BIFIDOSHUNT2: 7, 5
- S-(6-hydroxy-4-methylhexan-4-yl)-L-cysteinylglycine degradation: 7, 2
- glucosylglycerol biosynthesis: 7, 2
- dTDP-L-rhamnose biosynthesis: 7, 3
- ethylmalonyl-CoA pathway: 6, 3
- PWY-8425: 6, 3
- L-lysine biosynthesis III: 6, 3
- 1,5-anhydrofructose degradation: 6, 3
- beta-(1,4)-mannan degradation: 6, 3
- L-cysteine biosynthesis III (from L-homocysteine): 6, 1
- lactose degradation III: 6, 2
- D-galacturonate degradation I: 6, 6
- acyl-[acyl-carrier protein] thioesterase pathway: 6, 1
- palmitoleate biosynthesis II (plants and bacteria): 6, 1
- bacterial bioluminescence: 6, 1
- mycobacterial sulfolipid biosynthesis: 6, 1
- UDP-N-acetylmuramoyl-pentapeptide biosynthesis I (meso-diaminopimelate containing): 5, 6
- PEPTIDOGLYCANSYN-PWY2: 5, 6
- L-arginine biosynthesis IV (archaebacteria): 5, 5
- ARGSYN-SUCC-PWY: 5, 5
- glycolysis IV (plant cytosol): 5, 5
- sucrose degradation III (sucrose invertase): 5, 3
- 1,3-propanediol biosynthesis (engineered): 5, 3
- glucose and glucose-1-phosphate degradation: 5, 1
- glycogen biosynthesis I (from ADP-D-Glucose): 5, 1
- GDP-glucose biosynthesis: 5, 1
- streptomycin biosynthesis: 5, 1
- UDP-alpha-D-glucose biosynthesis I: 5, 1
- CDP-6-deoxy-D-gulose biosynthesis: 5, 1
- beta-alanine biosynthesis II: 5, 1
- L-leucine degradation I: 5, 2
- D-glucarate degradation I: 5, 4
- poly(ribitol phosphate) wall teichoic acid biosynthesis I (B. subtilis): 4, 8
- poly(ribitol phosphate) wall teichoic acid biosynthesis II (S. aureus): 4, 8
- poly(3-O-beta-D-glucopyranosyl-N-acetylgalactosamine 1-phosphate) wall teichoic acid biosynthesis: 4, 8
- poly(glycerol phosphate) wall teichoic acid biosynthesis: 4, 8
- urea cycle: 4, 4
- S-adenosyl-L-methionine cycle II: 4, 4
- S-adenosyl-L-methionine salvage I: 4, 4
- PWY-6151-GS: 4, 4
- NAD salvage pathway I (PNC VI cycle): 4, 2
- UDP-N-acetylmuramoyl-pentapeptide biosynthesis II (lysine-containing): 4, 5
- mycolyl-arabinogalactan-peptidoglycan complex biosynthesis: 4, 2
- L-methionine degradation II: 4, 1
- dimethyl sulfide biosynthesis from methionine: 4, 1
- UDP-N-acetylmuramoyl-pentapeptide biosynthesis III (meso-diaminopimelate containing): 4, 5
- sucrose biosynthesis III: 4, 2
- formaldehyde oxidation I: 4, 2
- UDP-N-acetyl-D-glucosamine biosynthesis I: 4, 2
- GDP-L-fucose biosynthesis I (from GDP-D-mannose): 4, 3
- pectin degradation II: 4, 2
- D-galactarate degradation I: 4, 4
- L-threonine degradation III (to methylglyoxal): 4, 1
- gallate degradation III (anaerobic): 4, 3
- methylerythritol phosphate pathway I: 4, 2
- methylerythritol phosphate pathway II: 4, 2
- iso-bile acids biosynthesis I: 4, 2
- bile acids 3-O-epimerization: 4, 2
- ATP biosynthesis: 3, 8
- molybdenum cofactor biosynthesis: 3, 9
- arsenate detoxification I: 3, 13
- L-lysine fermentation to acetate and butanoate: 3, 3
- polyhydroxybutanoate biosynthesis: 3, 2
- pyruvate fermentation to acetone: 3, 2
- isopropanol biosynthesis (engineered): 3, 2
- 2-deoxy-D-ribose degradation II: 3, 2
- L-alanine degradation II (to D-lactate): 3, 3
- L-ornithine biosynthesis I: 3, 3
- UDP-alpha-D-galactose biosynthesis: 3, 1
- dipicolinate biosynthesis: 3, 2
- L-homocysteine biosynthesis: 3, 1
- S-methyl-5-thio-alpha-D-ribose 1-phosphate degradation II: 3, 1
- S-methyl-5-thio-alpha-D-ribose 1-phosphate degradation III: 3, 1
- peptidoglycan recycling I: 3, 2
- L-phenylalanine degradation II (anaerobic): 3, 2
- L-phenylalanine biosynthesis I: 3, 2
- beta-1,4-D-mannosyl-N-acetyl-D-glucosamine degradation: 3, 2
- folate transformations I: 3, 2
- Calvin-Benson-Bassham cycle: 3, 3
- glycolysis II (from fructose 6-phosphate): 3, 3
- 2'-deoxy-alpha-D-ribose 1-phosphate degradation: 3, 3
- 5-aminoimidazole ribonucleotide biosynthesis I: 3, 3
- 5-aminoimidazole ribonucleotide biosynthesis II: 3, 3
- inosine-5'-phosphate biosynthesis I: 3, 2
- IMPSYN-HIGH-HCO3: 3, 2
- N-acetylneuraminate and N-acetylmannosamine degradation II: 3, 1
- guanosine ribonucleotides de novo biosynthesis: 3, 1
- trehalose biosynthesis IV: 3, 1
- glycolate and glyoxylate degradation I: 3, 2
- PYR-TO-BUT-NADPH: 3, 1
- L-ascorbate biosynthesis VI (engineered pathway): 3, 1
- thioredoxin pathway: 3, 2
- lipoate biosynthesis and incorporation II: 3, 1
- lipoate salvage I: 3, 1
- lipoate salvage II: 3, 1
- PWY2B4Q-9: 2, 8
- arsenate detoxification III (mycothiol): 2, 11
- pyrimidine deoxyribonucleotides de novo biosynthesis III: 2, 9
- oleandomycin activation/inactivation: 2, 8
- arsenate detoxification II: 2, 11
- roxarsone degradation I: 2, 11
- PWY-8421: 2, 8
- PWY-8422: 2, 8
- PWY-8423: 2, 8
- PI-ABC-TRANS: 2, 10
- NA-F0F1ATPSYN: 2, 9
- L-methionine degradation I (to L-homocysteine): 2, 3
- S-adenosyl-L-methionine biosynthesis: 2, 3
- NAD biosynthesis from 2-amino-3-carboxymuconate semialdehyde: 2, 1
- NAD salvage pathway II (PNC IV cycle): 2, 1
- NAD de novo biosynthesis IV (anaerobic): 2, 1
- NAD de novo biosynthesis III: 2, 1
- NAD de novo biosynthesis I (from aspartate): 2, 1
- adenine and adenosine salvage II: 2, 1
- (aminomethyl)phosphonate degradation: 2, 1
- glyphosate degradation III: 2, 1
- acetoacetate degradation (to acetyl CoA): 2, 1
- mevalonate pathway II (archaea): 2, 1
- isoprene biosynthesis II (engineered): 2, 1
- mevalonate pathway I: 2, 1
- L-glutamate biosynthesis II: 2, 3
- 4-aminobutanoate degradation V: 2, 3
- L-glutamate degradation X: 2, 3
- L-glutamate degradation XI (reductive Stickland reaction): 2, 3
- PWY-8189: 2, 2
- teichuronic acid biosynthesis (B. subtilis 168): 2, 3
- L-homoserine biosynthesis: 2, 1
- ectoine biosynthesis: 2, 1
- spermidine biosynthesis II: 2, 1
- norspermidine biosynthesis: 2, 1
- grixazone biosynthesis: 2, 1
- L-methionine biosynthesis IV: 2, 1
- cremeomycin biosynthesis: 2, 1
- PWY-6559-2: 2, 1
- THRBIOSYN-GS: 2, 1
- L-asparagine biosynthesis I: 2, 2
- UTP and CTP de novo biosynthesis: 2, 1
- CMP phosphorylation: 2, 1
- L-arginine degradation IV (arginine decarboxylase/agmatine deiminase pathway): 2, 2
- putrescine biosynthesis II: 2, 2
- vancomycin resistance II: 2, 1
- L-tyrosine degradation II: 2, 2
- 4-hydroxyphenylpyruvate biosynthesis: 2, 2
- L-tyrosine degradation IV (to 4-methylphenol): 2, 2
- indole-3-acetate biosynthesis VI (bacteria): 2, 2
- L-tyrosine degradation I: 2, 2
- L-tyrosine biosynthesis I: 2, 2
- vancomycin resistance I: 2, 1
- pentose phosphate pathway (non-oxidative branch) II: 2, 2
- D-mannose degradation I: 2, 1
- PWY3O-1743: 2, 1
- trehalose degradation I (low osmolarity): 2, 1
- CDP-diacylglycerol biosynthesis II: 2, 1
- CDP-diacylglycerol biosynthesis I: 2, 1
- CDP-diacylglycerol biosynthesis III: 2, 1
- reductive glycine pathway of autotrophic CO2 fixation: 2, 2
- N10-formyl-tetrahydrofolate biosynthesis: 2, 1
- pyruvate fermentation to ethanol III: 2, 4
- (S)-propane-1,2-diol degradation: 2, 5
- adenosine ribonucleotides de novo biosynthesis: 2, 1
- trehalose degradation VI (periplasmic): 2, 1
- pyrimidine ribonucleosides degradation: 2, 1
- N-acetylglucosamine degradation I: 2, 1
- chitin derivatives degradation: 2, 1
- N-acetyl-D-galactosamine degradation: 2, 1
- D-galactosamine and N-acetyl-D-galactosamine degradation: 2, 1
- dTDP-D-forosamine biosynthesis: 2, 2
- dTDP-D-desosamine biosynthesis: 2, 2
- dTDP-3-acetamido-alpha-D-fucose biosynthesis: 2, 2
- dTDP-D-olivose, dTDP-D-oliose and dTDP-D-mycarose biosynthesis: 2, 2
- dTDP-L-olivose biosynthesis: 2, 2
- dTDP-L-mycarose biosynthesis: 2, 2
- dTDP-L-megosamine biosynthesis: 2, 2
- dTDP-4-O-demethyl-beta-L-noviose biosynthesis: 2, 2
- dTDP-D-beta-fucofuranose biosynthesis: 2, 2
- dTDP-N-acetylthomosamine biosynthesis: 2, 2
- dTDP-N-acetylviosamine biosynthesis: 2, 2
- dTDP-3-acetamido-3,6-dideoxy-alpha-D-glucose biosynthesis: 2, 2
- dTDP-6-deoxy-alpha-D-allose biosynthesis: 2, 2
- dTDP-alpha-D-mycaminose biosynthesis: 2, 2
- dTDP-beta-L-4-epi-vancosamine biosynthesis: 2, 2
- dTDP-beta-L-digitoxose biosynthesis: 2, 2
- dTDP-D-ravidosamine and dTDP-4-acetyl-D-ravidosamine biosynthesis: 2, 2
- dTDP-L-daunosamine biosynthesis: 2, 2
- dTDP-sibirosamine biosynthesis: 2, 2
- 1,2-propanediol biosynthesis from lactate (engineered): 2, 3
- D-glucarate degradation II: 2, 2
- L-asparagine biosynthesis III (tRNA-dependent): 2, 1
- ISOBILE-BIOSYN: 2, 2
- UTP and CTP dephosphorylation II: 1, 8
- pyrimidine deoxyribonucleotides de novo biosynthesis I: 1, 8
- UTP and CTP dephosphorylation I: 1, 8
- pyrimidine deoxyribonucleotides biosynthesis from CTP: 1, 8
- guadinomine B biosynthesis: 1, 1
- L-glutamate degradation I: 1, 1
- methylaspartate cycle: 1, 1
- ethene biosynthesis IV (engineered): 1, 1
- L-glutamate biosynthesis III: 1, 2
- L-alanine biosynthesis II: 1, 1
- oxalate degradation IV: 1, 1
- UDP-alpha-D-glucuronate biosynthesis (from UDP-glucose): 1, 2
- L-alanine degradation I: 1, 1
- ansatrienin biosynthesis: 1, 1
- PWY-8072: 1, 1
- UDP-N-acetyl-D-galactosamine biosynthesis I: 1, 1
- L-asparagine biosynthesis II: 1, 2
- L-arginine degradation X (arginine monooxygenase pathway): 1, 1
- arginine dependent acid resistance: 1, 1
- L-arginine degradation III (arginine decarboxylase/agmatinase pathway): 1, 1
- putrescine biosynthesis I: 1, 1
- spermidine biosynthesis III: 1, 1
- PWY-8140: 1, 1
- L-homophenylalanine biosynthesis: 1, 2
- PWY-8274: 1, 1
- L-cysteine degradation II: 1, 1
- 3-oxoadipate degradation: 1, 0
- 4-methylcatechol degradation (ortho cleavage): 1, 0
- GDP-D-rhamnose biosynthesis: 1, 2
- GDP-N-formyl-alpha-D-perosamine biosynthesis: 1, 2
- GDP-6-deoxy-D-talose biosynthesis: 1, 2
- GDP-D-perosamine biosynthesis: 1, 2
- GDP-L-colitose biosynthesis: 1, 2
- GDP-mycosamine biosynthesis: 1, 2
- PWY-8225: 1, 2
- L-cysteine degradation III: 1, 2
- reductive acetyl coenzyme A pathway I (homoacetogenic bacteria): 1, 1
- formate assimilation into 5,10-methylenetetrahydrofolate: 1, 1
- folate polyglutamylation: 1, 1
- LWP-GS: 1, 1
- ethanol degradation I: 1, 3
- acetylene degradation: 1, 3
- ethanolamine utilization: 1, 3
- L-tryptophan degradation V (side chain pathway): 1, 3
- L-valine degradation II: 1, 3
- pyruvate fermentation to ethanol I: 1, 3
- pyruvate fermentation to ethanol II: 1, 3
- ethanol degradation II: 1, 3
- 3-methylbutanol biosynthesis (engineered): 1, 3
- pyruvate fermentation to isobutanol (engineered): 1, 3
- butanol and isobutanol biosynthesis (engineered): 1, 3
- ethylene glycol biosynthesis (engineered): 1, 3
- erythritol biosynthesis I: 1, 3
- 2-deoxy-D-ribose degradation I: 1, 2
- L-citrulline degradation: 1, 1
- L-ornithine degradation II (Stickland reaction): 1, 1
- PWY-8187: 1, 1
- ARGDEGRAD-PWY2: 1, 1
- UDP-beta-L-arabinose biosynthesis I (from UDP-alpha-D-xylose): 1, 1
- D-arabitol degradation: 1, 1
- xylitol degradation: 1, 1
- D-xylose degradation I: 1, 1
- 4-aminobenzoate biosynthesis: 1, 1
- chloramphenicol biosynthesis: 1, 1
- pyridoxal 5'-phosphate biosynthesis I: 1, 1
- 3-dehydroquinate biosynthesis I: 1, 1
- 5-hydroxymethylfurfural degradation: 1, 1
- furfural degradation: 1, 1
- D-arabinose degradation IV: 1, 2
- 3-hydroxypropanoate cycle: 1, 0
- glyoxylate assimilation: 1, 0
- acrylate degradation: 1, 0
- propanoyl-CoA degradation II: 1, 0
- acrylate degradation II: 1, 0
- D-arabinose degradation I: 1, 1
- fucose degradation: 1, 1
- lactose and galactose degradation I: 1, 1
- chorismate biosynthesis from 3-dehydroquinate: 1, 1
- L-threonine degradation I: 1, 2
- L-arginine degradation II (AST pathway): 1, 1
- D-galactarate degradation II: 1, 2
- di-trans,poly-cis-undecaprenyl phosphate biosynthesis: 1, 1
- L-arabinose degradation I: 1, 1
- L-lyxose degradation: 1, 1
- L-ascorbate degradation I (bacterial, anaerobic): 1, 1
- L-ascorbate degradation II (bacterial, aerobic): 1, 1
- mycobactin biosynthesis: 1, 1
- mupirocin biosynthesis: 1, 1
- bryostatin biosynthesis: 1, 1
- pederin biosynthesis: 1, 1
- PWY-8438: 1, 1
- L-cysteine biosynthesis I: 1, 1
- reductive TCA cycle I: 1, 1
- incomplete reductive TCA cycle: 1, 1
- reductive TCA cycle II: 1, 1
- reductive monocarboxylic acid cycle: 1, 1
- purine nucleobases degradation II (anaerobic): 1, 1
- PWY-8275: 1, 1
- lactate fermentation to acetate, CO2 and hydrogen (Desulfovibrionales): 1, 1
- PYR-ACCOA-FROX: 1, 1
- L-selenocysteine biosynthesis I (bacteria): 1, 1
- pyrimidine deoxyribonucleotide phosphorylation: 1, 1
- 2-O-alpha-mannosyl-D-glycerate degradation: 1, 1
- formaldehyde assimilation I (serine pathway): 1, 1
- photorespiration II: 1, 1
- choline degradation III: 1, 1
- succinate fermentation to butanoate: 1, 2
- NADP-RED-FD-NADH: 1, 1
- pyruvate fermentation to propanoate II (acrylate pathway): 1, 2
- (1,4)-beta-D-xylan degradation: 1, 1

Biomass reaction Bacterial Gram-negative biomass reaction: 34.9229 H2O + 40.1655 ATP + 0.145888 L-Methionine + 0.00394668 S-Adenosyl-L-methionine + 0.00394668 NAD + 0.00394668 CoA + 0.249808 L-Glutamate + 0.00394668 NADP + 0.249808 L-Glutamine + 0.487625 L-Alanine + 0.228824 L-Aspartate + 0.325749 L-Lysine + 0.228824 L-Asparagine + 0.280784 L-Arginine + 0.204842 L-Serine + 0.0539585 L-Tryptophan + 0.175865 L-Phenylalanine + 0.130899 L-Tyrosine + 0.0869331 L-Cysteine + 0.00394668 Tetrahydrofolate + 0.00394668 10-Formyltetrahydrofolate + 0.00394668 5-Methyltetrahydrofolate + 0.00394668 Putrescine + 0.0899308 L-Histidine + 0.00394668 FAD + 0.581552 Glycine + 0.0246833 TTP + 0.013799 Bactoprenyl diphosphate + 0.00394668 Heme + 0.00729445 Mn2+ + 0.00729445 Zn2+ + 0.209839 L-Proline + 0.00729445 Co2+ + 0.401691 L-Valine + 0.240815 L-Threonine + 0.00394668 Spermidine + 0.00729445 fe3 + 0.00394668 Riboflavin + 0.00394668 ACP + 0.00729445 Ca2+ + 0.00729445 Cu2+ + 0.00729445 Fe2+ + 0.00394668 GSH + 0.427671 L-Leucine + 0.00729445 Cl- + 0.00729445 K+ + 0.00729445 Mg + 0.0246833 dATP + 0.0254861 dGTP + 0.0254861 dCTP + 0.136423 UTP + 0.203372 GTP + 0.126318 CTP + 0.275788 L-Isoleucine + 0.00729445 Sulfate + 0.00394668 TPP + 0.00394668 Pyridoxal phosphate + 0.00394668 Calomide + 0.00394668 Siroheme + 0.0104044 Phosphatidylglycerol dioctadecanoyl + 0.0104044 Stearoylcardiolipin (B. subtilis) + 0.0104044 Diisoheptadecanoylphosphatidylglycerol + 0.0104044 Isoheptadecanoylcardiolipin (B. subtilis) + 0.0104044 Dianteisoheptadecanoylphosphatidylglycerol + 0.0104044 Anteisoheptadecanoylcardiolipin (B. subtilis) + 0.0104044 phosphatidylethanolamine dioctadecanoyl + 0.0104044 Dianteisoheptadecanoylphosphatidylethanolamine + 0.0104044 Diisoheptadecanoylphosphatidylethanolamine + 0.013799 core oligosaccharide lipid A + 0.013799 Peptidoglycan polymer (n subunits) => 40 ADP + 39.9927 Phosphate + 40 H+ + 0.731928 PPi + 0.013799 Peptidoglycan polymer (n-1 subunits) + 0.00394668 apo-ACP + 0.00394668 Dimethylbenzimidazole + 0.00394668 Cobinamide + Biomass